AGORA2 Cutibacterium acnes HL067PA1: Pyrimidine catabolism
Organism: Cutibacterium acnes HL067PA1
16 reactions and 17 genes.

reaction | equation | compartment | EC | gene rule | PMID
2DOHMC5DPT: ATP:2-deoxy-5-hydroxymethylcytidine-5-diphosphate phosphotransferase | 2-Deoxy-5-hydroxymethylcytidine-5-diphosphate + ATP ⇌ 2-Deoxy-5-hydroxymethylcytidine-5-triphosphate + ADP | cytosol | - | WP_002515614.1 | -
DCMPDAi: dCMP deaminase irreversible | dCMP + H2O + H+ → dUMP + Ammonium | cytosol | - | HMPREF9608_RS01700 | -
NTD1: 5-Nucleotidase (dUMP) | dUMP + H2O → Deoxyuridine + phosphate | cytosol | 3.1.3.5, 3.1.3.89 | HMPREF9608_RS10580 or HMPREF9608_RS10585 | -
DCTPAH: dCTP aminohydrolase (dUMP-forming) | dCTP + 2 H2O → dUMP + Ammonium + Diphosphate | cytosol | - | WP_002546394.1 or HMPREF9608_RS01165 | -
DHORDnad: NAD dependent dihydoorotic acid dehydrogenase | (S)-dihydroorotate + NAD+ → H+ + NADH + Orotate | cytosol | - | 765110.3.707_10.peg or 765110.3.708_11.peg | -
DUTPDP: DUTP Diphosphatase | dUTP + H2O → dUMP + H+ + Diphosphate | cytosol | 3.6.1.-, 3.6.1.23, 3.6.1.9 | (HMPREF9608_RS07890 or WP_002517815.1) or (HMPREF9608_RS11315 or WP_002516473.1) | -
NTD3: 5-Nucleotidase (dCMP) | dCMP + H2O → Deoxycytidine + phosphate | cytosol | 3.1.3.5, 3.1.3.89 | HMPREF9608_RS10580 or HMPREF9608_RS10585 | -
DCYTD: Deoxycytidine Deaminase | Deoxycytidine + H2O + H+ → Deoxyuridine + Ammonium | cytosol | 3.5.4.5 | (WP_002546394.1 or HMPREF9608_RS01165) or HMPREF9608_RS01105 | -
NTD4: 5-Nucleotidase (CMP) | CMP + H2O → Cytidine + phosphate | cytosol | 3.1.3.5, 3.1.3.91 | HMPREF9608_RS10585 or HMPREF9608_RS10580 | -
CYTD: Cytidine Deaminase | Cytidine + H2O + H+ → Ammonium + Uridine | cytosol | 3.5.4.5 | (HMPREF9608_RS01165 or WP_002546394.1) or HMPREF9608_RS01105 | -
NTD5: 5-Nucleotidase (dTMP) | dTMP + H2O → phosphate + Thymidine | cytosol | 3.1.3.35, 3.1.3.5, 3.1.3.89 | HMPREF9608_RS10580 or HMPREF9608_RS10585 | -
TMDPP: Thymidine Phosphorylase | phosphate + Thymidine ⇌ 2-Deoxy-D-ribose 1-phosphate + Thymine | cytosol | 2.4.2.2, 2.4.2.4 | HMPREF9608_RS00340 or WP_002516498.1 | -
r0330: 5, 6-Dihydrothymine:NAD+ Oxidoreductase | H+ + NADH + Thymine → 5,6-dihydrothymine + NAD+ | cytosol | 1.3.1.1 | WP_011183816.1 | -
UP4GH: P1,P4-Bis(5-nucleosyl)-tetraphosphate nucleotidohydrolase | H2O + P1,P4-Bis(5-uridyl) tetraphosphate; UppppU ⇌ 2 H+ + UMP + UTP | cytosol | 3.6.1.17 | HMPREF9608_RS00380 | -
NTD2: 5-Nucleotidase (UMP) | H2O + UMP → phosphate + Uridine | cytosol | 3.1.3.5 | HMPREF9608_RS10585 or HMPREF9608_RS10580 | -
r0236: 5, 6-Dihydrouracil:NAD+ Oxidoreductase | 5,6-dihydrouracil + NAD+ → H+ + NADH + uracil | cytosol | 1.3.1.1 | WP_011183816.1 | -

Genes: WP_002515614.1, HMPREF9608_RS01165, WP_002546394.1, HMPREF9608_RS01105, HMPREF9608_RS01700, 765110.3.707_10.peg, 765110.3.708_11.peg, HMPREF9608_RS07890, WP_002517815.1, HMPREF9608_RS11315, WP_002516473.1, HMPREF9608_RS10580, HMPREF9608_RS10585, HMPREF9608_RS00340, WP_002516498.1, HMPREF9608_RS00380, WP_011183816.1